One subsystem of model_with_databases_subs (diCenzo-Lab/011_2023_Soybean_FBA), a genome-scale metabolic model of an organism or community that the file does not name: 6 reactions and 30 genes.

1. Leave R 2TRANSKETO-RXN p
   Leave_ERYTHROSE-4P + Leave_XYLULOSE-5-PHOSPHATE ⇌ Leave_FRUCTOSE-6P + Leave_GAP  (compartment p)

2. Leave R TRANSALDOL-RXN p
   Leave_D-SEDOHEPTULOSE-7-P + Leave_GAP ⇌ Leave_ERYTHROSE-4P + Leave_FRUCTOSE-6P  (compartment p)
   Genes: Leave_GN7V-52131 or Leave_GN7V-41794 or Leave_GN7V-66137 or Leave_GN7V-43275 or Leave_GN7V-44281 or Leave_GN7V-47685 or Leave_GN7V-48576 or Leave_GN7V-49673 or Leave_GN7V-53793 or Leave_GN7V-58562 or Leave_GN7V-59280 or Leave_GN7V-60743 or Leave_GN7V-63550 or Leave_GN7V-64056

3. Root R 2TRANSKETO-RXN p
   Root_ERYTHROSE-4P + Root_XYLULOSE-5-PHOSPHATE ⇌ Root_FRUCTOSE-6P + Root_GAP  (compartment p)

4. Root R TRANSALDOL-RXN p
   Root_D-SEDOHEPTULOSE-7-P + Root_GAP ⇌ Root_ERYTHROSE-4P + Root_FRUCTOSE-6P  (compartment p)
   Genes: Root_GN7V-52131 or Root_GN7V-41794 or Root_GN7V-66137 or Root_GN7V-43275 or Root_GN7V-44281 or Root_GN7V-47685 or Root_GN7V-48576 or Root_GN7V-49673 or Root_GN7V-53793 or Root_GN7V-58562 or Root_GN7V-59280 or Root_GN7V-60743 or Root_GN7V-63550 or Root_GN7V-64056

5. Nodule R 2TRANSKETO-RXN p
   Nodule_ERYTHROSE-4P + Nodule_XYLULOSE-5-PHOSPHATE ⇌ Nodule_FRUCTOSE-6P + Nodule_GAP  (compartment p)

6. Nodule R TRANSALDOL-RXN p
   Nodule_D-SEDOHEPTULOSE-7-P + Nodule_GAP ⇌ Nodule_ERYTHROSE-4P + Nodule_FRUCTOSE-6P  (compartment p)
   Genes: Nodule_GN7V-52131 or Nodule_GN7V-59280

Genes: Leave_GN7V-52131, Leave_GN7V-41794, Leave_GN7V-66137, Leave_GN7V-43275, Leave_GN7V-44281, Leave_GN7V-47685, Leave_GN7V-48576, Leave_GN7V-49673, Leave_GN7V-53793, Leave_GN7V-58562, Leave_GN7V-59280, Leave_GN7V-60743, Leave_GN7V-63550, Leave_GN7V-64056, Root_GN7V-52131, Root_GN7V-41794, Root_GN7V-66137, Root_GN7V-43275, Root_GN7V-44281, Root_GN7V-47685, Root_GN7V-48576, Root_GN7V-49673, Root_GN7V-53793, Root_GN7V-58562, Root_GN7V-59280, Root_GN7V-60743, Root_GN7V-63550, Root_GN7V-64056, Nodule_GN7V-52131, Nodule_GN7V-59280

Subsystem: Pentose phosphate pathway rn01100 Metabolic pathways rn01110 Biosynthesis of secondary metabolites rn01120 Microbial metabolism in diverse environments rn01200 Carbon metabolism rn01230 Biosynthesis of amino acids MODULE M00004 Pentose phosphate pathway (Pentose phosphate cycle) M00007 Pentose phosphate pathway, non-oxidative phase, fructose 6P => ribose 5P